seed:Leucine Degradation and HMG-CoA Metabolism/IsovalerylCoA to AcetoacetylCoA and AcetylCoA in Pseudomonas putida KT2440
Subsystem of Pseudomonas putida KT2440 merged with RP_model_1_4 (brsynth/rptools), a genome-scale metabolic model of Pseudomonas putida KT2440. It holds 7 reactions and 7 genes.

reaction | equation | compartment | EC | gene rule | PMID
R1A70A7FC | H(+) + FAD + 3-methylbutanoyl-CoA => FADH2 + 3-methylbut-2-enoyl-CoA | cytoplasm | 1.3.8.4, 1.3.8.7, 1.3.99.10 | Q88FM5_PSEPK | -
RFBA6AFD0 | ATP + 3-methylbut-2-enoyl-CoA + hydrogencarbonate => H(+) + ADP + phosphate + 3-Methylglutaconyl-CoA | cytoplasm | 6.4.1.4 | - | -
R7DBC9875 | H2O + 3-Methylglutaconyl-CoA => (S)-3-hydroxy-3-methylglutaryl-CoA | cytoplasm | 4.2.1.18 | - | -
RD082C506 | (S)-3-hydroxy-3-methylglutaryl-CoA => acetoacetate + acetyl-CoA | cytoplasm | 4.1.3.4 | Q88H25_PSEPK | -
R1DB58FAD | acetoacetate + succinyl-CoA => acetoacetyl-CoA + succinate | cytoplasm | 2.8.3.5 | Q88I78_PSEPK and Q88I79_PSEPK | -
R39997F27 | L-leucine + 2-oxoglutarate <=> 4-methyl-2-oxopentanoate + L-glutamate | cytoplasm | 2.6.1.42, 2.6.1.6, 2.6.1.67 | Q88H54_PSEPK | -
RF10CB6AE | (R)-dihydrolipoamide + NAD(+) <=> H(+) + NADH + (R)-lipoamide | cytoplasm | 1.8.1.4 | Q88C17_PSEPK or Q88FB1_PSEPK | -

Genes: Q88FM5_PSEPK, Q88I78_PSEPK, Q88I79_PSEPK, Q88H54_PSEPK, Q88H25_PSEPK, Q88C17_PSEPK, Q88FB1_PSEPK